eciSM966 (ecModels, model): Lysine biosynthesis
Organism: an organism that the file does not name
18 reactions and 7 genes.

1. acetyl-CoA:2-oxoglutarate C-acetyltransferase (thioester-hydrolysing, carboxymethyl forming) (r_0715), EC 2.3.3.14
   2-oxoglutarate + acetyl-CoA + H2O => CoA + H+ + homocitrate  (mitochondrion)
   Genes: LYS21 or LYS21

2. 2-Hydroxybutane-1,2,4-tricarboxylate hydro-lyase (No1) (r_0720No1)
   homocitrate [mitochondrion] + 0.00011111 prot_W0T899 [cytoplasm] => but-1-ene-1,2,4-tricarboxylic acid [mitochondrion] + H2O [mitochondrion]
   Genes: LYS4

3. 2-Hydroxybutane-1,2,4-tricarboxylate hydro-lyase (reversible) (No1) (r_0720_REVNo1)
   but-1-ene-1,2,4-tricarboxylic acid [mitochondrion] + H2O [mitochondrion] + 0.00011111 prot_W0T899 [cytoplasm] => homocitrate [mitochondrion]
   Genes: LYS4

4. Homoisocitrate hydro-lyase (reversible) (No1) (r_0721_REVNo1)
   but-1-ene-1,2,4-tricarboxylic acid [mitochondrion] + H2O [mitochondrion] + 0.00011111 prot_W0T899 [cytoplasm] => homoisocitrate [mitochondrion]
   Genes: LYS4

5. (1R,2S)-1-hydroxybutane-1,2,4-tricarboxylate:NAD+ oxidoreductase (decarboxylating) (No1) (r_0713No1)
   homoisocitrate [mitochondrion] + NAD [mitochondrion] + 1.634e-05 prot_W0TI04 [cytoplasm] => 2-oxoadipic acid [mitochondrion] + CO2 [mitochondrion] + NADH [mitochondrion]
   Genes: LYS12

6. Homoisocitrate hydro-lyase (No1) (r_0721No1)
   homoisocitrate [mitochondrion] + 0.00011111 prot_W0T899 [cytoplasm] => but-1-ene-1,2,4-tricarboxylic acid [mitochondrion] + H2O [mitochondrion]
   Genes: LYS4

7. (1R,2S)-1-hydroxybutane-1,2,4-tricarboxylate:NAD+ oxidoreductase (decarboxylating) (No1) (r_0712No1)
   homoisocitrate + NAD + 1.634e-05 prot_W0TI04 => 2-oxoadipic acid + CO2 + NADH  (cytoplasm)
   Genes: LYS12

8. L-2-aminoadipate:2-oxoglutarate aminotransferase (reversible) (r_0717_REV), EC 2.6.1.39
   2-oxoadipic acid + L-glutamate => 2-oxoglutarate + L-2-aminoadipate  (cytoplasm)
   Genes: KLMA_20431

9. acetyl-CoA:2-oxoglutarate C-acetyltransferase (thioester-hydrolysing, carboxymethyl forming) (r_0714), EC 2.3.3.14
   2-oxoglutarate + acetyl-CoA + H2O => CoA + H+ + homocitrate  (cytoplasm)
   Genes: LYS21 or LYS21

10. L-2-aminoadipate:2-oxoglutarate aminotransferase (r_0717), EC 2.6.1.39
   2-oxoglutarate + L-2-aminoadipate => 2-oxoadipic acid + L-glutamate  (cytoplasm)
   Genes: KLMA_20431

11. N6-(L-1,3-Dicarboxypropyl)-L-lysine:NADP+ oxidoreductase (reversible) (No1) (r_0718_REVNo1)
   H+ + L-allysine + L-glutamate + NADPH + 8.4748e-07 prot_W0T9F4 => H2O + L-saccharopine + NADP(+)  (cytoplasm)
   Genes: LYS9

12. N6-(L-1,3-Dicarboxypropyl)-L-lysine:NAD+ oxidoreductase (L-lysine-forming) (No1) (r_0716No1)
   H2O + L-saccharopine + NAD + 1.4775e-05 prot_W0T9U4 => 2-oxoglutarate + H+ + L-lysine + NADH  (cytoplasm)
   Genes: LYS1

13. N6-(L-1,3-Dicarboxypropyl)-L-lysine:NAD+ oxidoreductase (L-lysine-forming) (reversible) (No1) (r_0716_REVNo1)
   2-oxoglutarate + H+ + L-lysine + NADH + 1.4775e-05 prot_W0T9U4 => H2O + L-saccharopine + NAD  (cytoplasm)
   Genes: LYS1

14. N6-(L-1,3-Dicarboxypropyl)-L-lysine:NADP+ oxidoreductase (No1) (r_0718No1)
   H2O + L-saccharopine + NADP(+) + 8.4748e-07 prot_W0T9F4 => H+ + L-allysine + L-glutamate + NADPH  (cytoplasm)
   Genes: LYS9

15. L-2-aminoadipate-6-semialdehyde:NAD(P)+ 6-oxidoreductase; (No1) (r_0719No1)
   ATP + L-2-aminoadipate + 4.2088e-06 prot_W0TGV0 => diphosphate + L-2-aminoadipate adenylate  (cytoplasm)
   Genes: LYS2

16. L-2-Aminoadipate-6-semialdehyde:NAD(P)+ 6-oxidoreductase (No1) (r_0723No1)
   holo-Lys2 + L-2-aminoadipate adenylate + 6.6613e-06 prot_W0TGV0 => alpha-aminoadipoyl-S-acyl enzyme + AMP  (cytoplasm)
   Genes: LYS2

17. L-2-Aminoadipate-6-semialdehyde:NAD(P)+ 6-oxidoreductase (No1) (r_0722No1)
   alpha-aminoadipoyl-S-acyl enzyme + H+ + NADPH + 6.6613e-06 prot_W0TGV0 => holo-Lys2 + L-allysine + NADP(+)  (cytoplasm)
   Genes: LYS2

18. L-2-Aminoadipate-6-semialdehyde:NAD(P)+ 6-oxidoreductase (reversible) (No1) (r_0723_REVNo1)
   alpha-aminoadipoyl-S-acyl enzyme + AMP + 6.6613e-06 prot_W0TGV0 => holo-Lys2 + L-2-aminoadipate adenylate  (cytoplasm)
   Genes: LYS2